AGORA2 Enterococcus faecium E1731: CoA synthesis
Organism: Enterococcus faecium E1731
9 reactions and 10 genes.

1. acyl-carrier protein synthase (ACPS1), EC 2.7.8.7
   apoprotein + CoA -> acyl carrier protein + H+ + adenosine 3,5-bismonophosphate(4-)  (cytosol)
   Genes: OK3_RS14435
   MetaNetX MNXR81542

2. 2-dehydropantoate 2-reductase (DPR), EC 1.1.1.169
   2-Dehydropantoate + H+ + NADPH -> NADP+ + (R)-Pantoate  (cytosol)
   Genes: 1138913.3.1499.peg or 1138913.3.197.peg

3. Pantothenate Kinase (PNTK), EC 2.7.1.33
   ATP + (R)-Pantothenate -> D-4-Phosphopantothenate + ADP + H+  (cytosol)
   Genes: 1138913.3.1716_7.peg
   Rhea 16376; KEGG R03018; MetaNetX MNXR103050

4. Phosphopantothenate-Cysteine Ligase (PPNCL3), EC 6.3.2.-, 6.3.2.5
   D-4-Phosphopantothenate + ATP + L-cysteine -> N-((R)-4-Phosphopantothenoyl)-L-cysteine + AMP + H+ + Diphosphate  (cytosol)
   Genes: OK3_RS07725 or OK3_RS07720
   Rhea 25159; KEGG R04230; MetaNetX MNXR103120

5. Phosphopantothenoylcysteine Decarboxylase (PPCDC), EC 4.1.1.36
   N-((R)-4-Phosphopantothenoyl)-L-cysteine + H+ -> CO2 + Pantetheine 4-phosphate  (cytosol)
   Genes: 1138913.3.239.peg
   Rhea 16796; KEGG R03269; MetaNetX MNXR103098

6. Phosphopantetheine Adenylyltransferase (Ec 2.7.7.3) (PTPAT)
   ATP + H+ + Pantetheine 4-phosphate -> Dephospho-CoA + Diphosphate  (cytosol)
   Genes: 1138913.3.769_15.peg
   MetaNetX MNXR4514

7. Dephospho Coenzyme A Kinase (DPCOAK), EC 2.7.1.24
   ATP + Dephospho-CoA -> ADP + CoA + H+  (cytosol)
   Genes: 1138913.3.1093_12.peg
   Rhea 18248; KEGG R00130; MetaNetX MNXR97762

8. ATP:Pantothenate 4-Phosphotransferase (r0578), EC 2.7.1.33
   ATP + pantetheine <-> ADP + H+ + Pantetheine 4-phosphate  (cytosol)
   Genes: 1138913.3.1716_7.peg
   MetaNetX MNXR5843

9. (R)-4-Phosphopantothenate:L-Cysteine Ligase Ec:6.3.2.5 (r0671)
   D-4-Phosphopantothenate + CTP + L-cysteine -> N-((R)-4-Phosphopantothenoyl)-L-cysteine + CMP + H+ + Diphosphate  (cytosol)
   Genes: 1138913.3.240.peg
   MetaNetX MNXR4400